AGORA2 Peptoniphilus coxii DNF00729: Cholesterol metabolism
Organism: Peptoniphilus coxii DNF00729
4 reactions and 3 genes.
Reactions are grouped by the subsystem they have in other AGORA2 strains.

1. Dimethylallyltranstransferase (DMATT), EC 2.5.1.1
   Dimethylallyl diphosphate + Isopentenyl diphosphate => Geranyl diphosphate + Diphosphate  (cytoplasm)
   Genes: unknown gene and HMPREF1863_RS07650 and unknown genes

2. Geranyltranstransferase (GRTT), EC 2.5.1.10
   Geranyl diphosphate + Isopentenyl diphosphate => Farnesyl diphosphate + Diphosphate  (cytoplasm)
   Genes: unknown genes and HMPREF1863_RS07650 and unknown gene

3. Farnesyltranstransferase (FRTT), EC 2.5.1.29
   Farnesyl diphosphate + Isopentenyl diphosphate => 2-trans,6-trans,10-trans-geranylgeranyl diphosphate(3-) + Diphosphate  (cytoplasm)
   Genes: HMPREF1863_RS08140

4. Farnesyltranstransferase (Trans, Trans, Cis-Geranylgeranyl Diphosphate-Generating) (FT), EC 2.5.1.-
   Farnesyl diphosphate + Isopentenyl diphosphate => Diphosphate + trans,trans,cis-Geranylgeranyl diphosphate  (cytoplasm)
   Genes: HMPREF1863_RS07350